# Metabolic pathways - Rahnella sikkimica (part 9 of 9)
KEGG pathway rox01100
Organism: Rahnella sikkimica (Prokaryotes > Bacteria > Enterobacteria > Rahnella)
Genes are placed on KEGG's reference pathway by orthology. The organism may not use every step.

## Further reactions
- (S)-Lactaldehyde <=> Methylglyoxal. (S)-Lactaldehyde + NAD+ <=> Methylglyoxal + NADH + H+ (R10715, EC 1.1.1.6). Catalysed by glycerol dehydrogenase: gldA.
- Arachidonate <=> Phosphatidylcholine. Phosphatidylcholine + H2O <=> 1-Acyl-sn-glycero-3-phosphocholine + Arachidonate (R01317, EC 3.1.1.4). Catalysed by phospholipase A1/A2: BV494_17885.
- Nicotinamide-beta-riboside <=> Nicotinamide. Nicotinamide-beta-riboside + Orthophosphate <=> Nicotinamide + alpha-D-Ribose 1-phosphate (R02294, EC 2.4.2.1). Catalysed by purine-nucleoside phosphorylase: BV494_02330; purine-nucleoside phosphorylase: BV494_13870.
- Nicotinamide-beta-riboside <=> Nicotinamide D-ribonucleotide. Nicotinamide D-ribonucleotide + H2O <=> Nicotinamide-beta-riboside + Orthophosphate (R02323, EC 3.1.3.5). Catalysed by 5'-nucleotidase: BV494_11045; 5'/3'-nucleotidase: BV494_20265.
- Nicotinamide D-ribonucleotide <=> NAD+. NAD+ + H2O <=> AMP + Nicotinamide D-ribonucleotide (R00103, EC 3.6.1.22, 3.6.1.9). Catalysed by NAD+ diphosphatase: nudC; nucleoside triphosphate diphosphatase: BV494_20170.
- Nicotinamide D-ribonucleotide <=> NAD+. ATP + Nicotinamide D-ribonucleotide <=> Diphosphate + NAD+ (R00137, EC 2.7.7.1, 2.7.7.18). Catalysed by nicotinate-nucleotide adenylyltransferase: BV494_11155; HTH-type transcriptional regulator, transcriptional repressor of NAD biosynthesis genes: BV494_13850.
- Nicotinamide D-ribonucleotide <=> Nicotinate D-ribonucleotide. Nicotinamide D-ribonucleotide + H2O <=> Nicotinate D-ribonucleotide + Ammonia (R02322, EC 3.5.1.42). Catalysed by nicotinamide-nucleotide amidase: BV494_20295.
- Nicotinamide-beta-riboside <=> Nicotinamide D-ribonucleotide. ATP + Nicotinamide-beta-riboside <=> ADP + Nicotinamide D-ribonucleotide (R02324, EC 2.7.1.22). Catalysed by HTH-type transcriptional regulator, transcriptional repressor of NAD biosynthesis genes: BV494_13850.
- L-Rhamnose <=> L-Rhamnulose (R02437, EC 5.3.1.14). Catalysed by L-rhamnose isomerase: BV494_13985.
- L-Rhamnulose <=> L-Rhamnulose 1-phosphate. ATP + L-Rhamnulose <=> ADP + L-Rhamnulose 1-phosphate (R03014, EC 2.7.1.5). Catalysed by rhamnulokinase: BV494_13980.
- L-Rhamnulose 1-phosphate <=> Glycerone phosphate. L-Rhamnulose 1-phosphate <=> Glycerone phosphate + (S)-Lactaldehyde (R02263, EC 4.1.2.19). Catalysed by rhamnulose-1-phosphate aldolase: BV494_13990.
- Deoxycytidine <=> Deoxyuridine. Deoxycytidine + H2O <=> Deoxyuridine + Ammonia (R02485, EC 3.5.4.5). Catalysed by cytidine deaminase: BV494_02445.
- Deoxyuridine <=> dUMP. ATP + Deoxyuridine <=> ADP + dUMP (R02099, EC 2.7.1.21). Catalysed by thymidine kinase: BV494_03625.
- Deoxyuridine <=> dUMP. dUMP + H2O <=> Deoxyuridine + Orthophosphate (R02102, EC 3.1.3.5, 3.1.3.89). Catalysed by 5'-nucleotidase: BV494_11045; 5'/3'-nucleotidase: BV494_20265; 5'-deoxynucleotidase: BV494_01600.
- Deoxyuridine <=> Uracil. Deoxyuridine + Orthophosphate <=> Uracil + 2-Deoxy-D-ribose 1-phosphate (R02484, EC 2.4.2.3, 2.4.2.4, 2.4.2.1). Catalysed by uridine phosphorylase: BV494_18160; thymidine phosphorylase: BV494_13880; purine-nucleoside phosphorylase: BV494_02330; purine-nucleoside phosphorylase: BV494_13870.
- (R)-Lactaldehyde <=> Methylglyoxal. (R)-Lactaldehyde + NAD+ <=> Methylglyoxal + NADH + H+ (R02527, EC 1.1.1.79). Catalysed by glyoxylate/hydroxypyruvate reductase: BV494_08390.
- (R)-S-Lactoylglutathione <=> Methylglyoxal. (R)-S-Lactoylglutathione <=> Glutathione + Methylglyoxal (R02530, EC 4.4.1.5). Catalysed by lactoylglutathione lyase: BV494_08690.
- Mannitol <=> D-Mannitol 1-phosphate. Protein N(pi)-phospho-L-histidine + Mannitol <=> Protein histidine + D-Mannitol 1-phosphate (R02704, EC 2.7.1.197). Catalysed by mannitol PTS system EIICBA or EIICB component: BV494_16510.
- beta-D-Fructose 6-phosphate <=> alpha-D-Glucose 6-phosphate. alpha-D-Glucose 6-phosphate <=> beta-D-Fructose 6-phosphate (R02740, EC 5.3.1.9). Catalysed by glucose-6-phosphate isomerase: BV494_18545.
- 2-Deoxy-D-ribose 1-phosphate <=> 2-Deoxy-D-ribose 5-phosphate (R02749, EC 5.4.2.7). Catalysed by phosphopentomutase: BV494_13875.
- 2-Deoxy-D-ribose 5-phosphate <=> D-Glyceraldehyde 3-phosphate. 2-Deoxy-D-ribose 5-phosphate <=> D-Glyceraldehyde 3-phosphate + Acetaldehyde (R01066, EC 4.1.2.4). Catalysed by deoxyribose-phosphate aldolase: BV494_13885.
- 2-Deoxy-D-ribose 5-phosphate <=> Deoxyribose. 2-Deoxy-D-ribose 5-phosphate + ADP <=> Deoxyribose + ATP (R02750, EC 2.7.1.15). Catalysed by ribokinase: BV494_00265, BV494_12505, BV494_16875, BV494_20890.
- 3-Oxoacyl-[acyl-carrier protein] <=> (3R)-3-Hydroxyacyl-[acyl-carrier protein]. (3R)-3-Hydroxyacyl-[acyl-carrier protein] + NADP+ <=> 3-Oxoacyl-[acyl-carrier protein] + NADPH + H+ (R02767, EC 1.1.1.100). Catalysed by 3-oxoacyl-[acyl-carrier protein] reductase: BV494_07620, fabG, BV494_18710, BV494_23135.
- (3R)-3-Hydroxyacyl-[acyl-carrier protein] <=> trans-2,3-Dehydroacyl-[acyl-carrier protein]. (3R)-3-Hydroxyacyl-[acyl-carrier protein] <=> trans-2,3-Dehydroacyl-[acyl-carrier protein] + H2O (R10208, EC 4.2.1.59). Catalysed by 3-hydroxyacyl-[acyl-carrier protein] dehydratase / trans-2-decenoyl-[acyl-carrier protein] isomerase: BV494_02860; 3-hydroxyacyl-[acyl-carrier-protein] dehydratase: BV494_21325.
- UDP-N-acetylmuramoyl-L-alanine <=> UDP-N-acetylmuramoyl-L-alanyl-D-glutamate. ATP + UDP-N-acetylmuramoyl-L-alanine + D-Glutamate <=> ADP + Orthophosphate + UDP-N-acetylmuramoyl-L-alanyl-D-glutamate (R02783, EC 6.3.2.9). Catalysed by UDP-N-acetylmuramoylalanine--D-glutamate ligase: BV494_13450.
- UDP-N-acetylmuramoyl-L-alanyl-gamma-D-glutamyl-L-lysine <=> UDPMurNAc(oyl-L-Ala-D-gamma-Glu-L-Lys-D-Ala-D-Ala). ATP + UDP-N-acetylmuramoyl-L-alanyl-gamma-D-glutamyl-L-lysine + D-Alanyl-D-alanine <=> ADP + Orthophosphate + UDPMurNAc(oyl-L-Ala-D-gamma-Glu-L-Lys-D-Ala-D-Ala) (R04573, EC 6.3.2.10). Catalysed by UDP-N-acetylmuramoyl-tripeptide--D-alanyl-D-alanine ligase: BV494_13460.
- UDPMurNAc(oyl-L-Ala-D-gamma-Glu-L-Lys-D-Ala-D-Ala) <=> MurAc(oyl-L-Ala-D-gamma-Glu-L-Lys-D-Ala-D-Ala)-diphospho-undecaprenol. UDPMurNAc(oyl-L-Ala-D-gamma-Glu-L-Lys-D-Ala-D-Ala) + di-trans,poly-cis-Undecaprenyl phosphate <=> UMP + MurAc(oyl-L-Ala-D-gamma-Glu-L-Lys-D-Ala-D-Ala)-diphospho-undecaprenol (R05629, EC 2.7.8.13). Catalysed by phospho-N-acetylmuramoyl-pentapeptide-transferase: BV494_13455.
- MurAc(oyl-L-Ala-D-gamma-Glu-L-Lys-D-Ala-D-Ala)-diphospho-undecaprenol <=> Undecaprenyl-diphospho-N-acetylmuramoyl-(N-acetylglucosamine)-L-alanyl-gamma-D-glutamyl-L-lysyl-D-alanyl-D-alanine. MurAc(oyl-L-Ala-D-gamma-Glu-L-Lys-D-Ala-D-Ala)-diphospho-undecaprenol + UDP-N-acetyl-alpha-D-glucosamine <=> Undecaprenyl-diphospho-N-acetylmuramoyl-(N-acetylglucosamine)-L-alanyl-gamma-D-glutamyl-L-lysyl-D-alanyl-D-alanine + UDP (R05662, EC 2.4.1.227). Catalysed by UDP-N-acetylglucosamine--N-acetylmuramyl-(pentapeptide) pyrophosphoryl-undecaprenol N-acetylglucosamine transferase: BV494_13440.
- Undecaprenyl-diphospho-N-acetylmuramoyl-(N-acetylglucosamine)-L-alanyl-gamma-D-glutamyl-L-lysyl-D-alanyl-D-alanine <=> Undecaprenyl-diphospho-N-acetylmuramoyl-(N-acetylglucosamine)-L-alanyl-D-isoglutaminyl-L-lysyl-D-alanyl-D-alanine. ATP + Undecaprenyl-diphospho-N-acetylmuramoyl-(N-acetylglucosamine)-L-alanyl-gamma-D-glutamyl-L-lysyl-D-alanyl-D-alanine + Ammonia <=> ADP + Orthophosphate + Undecaprenyl-diphospho-N-acetylmuramoyl-(N-acetylglucosamine)-L-alanyl-D-isoglutaminyl-L-lysyl-D-alanyl-D-alanine (R05030, EC 6.3.5.13). Catalysed by lipid II isoglutaminyl synthase (glutamine-hydrolysing): BV494_22735.
- XTP <=> Xanthosine 5'-phosphate. XTP + H2O <=> Xanthosine 5'-phosphate + Diphosphate (R02720, EC 3.6.1.66). Catalysed by XTP/dITP diphosphohydrolase: BV494_12755.
- Pantetheine <=> Pantetheine 4'-phosphate. ATP + Pantetheine <=> ADP + Pantetheine 4'-phosphate (R02971, EC 2.7.1.33). Catalysed by type I pantothenate kinase: BV494_18290.
- 3-Mercaptolactate <=> Mercaptopyruvate. 3-Mercaptolactate + NAD+ <=> Mercaptopyruvate + NADH + H+ (R03104, EC 1.1.1.27). Catalysed by L-lactate dehydrogenase: BV494_11335.
- UDP-N-acetylmuramoyl-L-alanine <=> UDP-N-acetylmuramate. ATP + UDP-N-acetylmuramate + L-Alanine <=> ADP + Orthophosphate + UDP-N-acetylmuramoyl-L-alanine (R03193, EC 6.3.2.8). Catalysed by UDP-N-acetylmuramate--alanine ligase: BV494_13435.
- O-Acetyl-L-homoserine <=> L-Cystathionine. O-Acetyl-L-homoserine + L-Cysteine <=> L-Cystathionine + Acetate (R03217, EC 2.5.1.48). Catalysed by cystathionine gamma-synthase: BV494_17475.
- 4-Trimethylammoniobutanal <=> 4-Trimethylammoniobutanoate. 4-Trimethylammoniobutanal + NAD+ + H2O <=> 4-Trimethylammoniobutanoate + NADH + H+ (R03283, EC 1.2.1.3). Catalysed by aldehyde dehydrogenase (NAD+): BV494_18695.
- L-Hydroxylysine <=> 5-Phosphooxy-L-lysine. GTP + L-Hydroxylysine <=> GDP + 5-Phosphooxy-L-lysine (R03378, EC 2.7.1.81). Catalysed by hydroxylysine kinase: BV494_23585.
- 2-Carboxy-2,5-dihydro-5-oxofuran-2-acetate <=> 2-Oxo-2,3-dihydrofuran-5-acetate. 2-Carboxy-2,5-dihydro-5-oxofuran-2-acetate <=> 2-Oxo-2,3-dihydrofuran-5-acetate + CO2 (R03470, EC 4.1.1.44). Catalysed by 4-carboxymuconolactone decarboxylase: BV494_01135, BV494_22545, BV494_24795.
- 2',3'-Cyclic AMP <=> 3'-AMP. 2',3'-Cyclic AMP + H2O <=> 3'-AMP (R03537, EC 3.1.4.16). Catalysed by 2',3'-cyclic-nucleotide 2'-phosphodiesterase / 3'-nucleotidase: BV494_14505.
- 3'-AMP <=> Adenosine. 3'-AMP + H2O <=> Adenosine + Orthophosphate (R01562, EC 3.1.3.6). Catalysed by 2',3'-cyclic-nucleotide 2'-phosphodiesterase / 3'-nucleotidase: BV494_14505; 5'/3'-nucleotidase: BV494_20265.
- 2',3'-Cyclic UMP <=> 3'-UMP. 2',3'-Cyclic UMP + H2O <=> 3'-UMP (R03538, EC 3.1.4.16). Catalysed by 2',3'-cyclic-nucleotide 2'-phosphodiesterase / 3'-nucleotidase: BV494_14505.
- 3'-UMP <=> Uridine. 3'-UMP + H2O <=> Uridine + Orthophosphate (R01877, EC 3.1.3.6). Catalysed by 2',3'-cyclic-nucleotide 2'-phosphodiesterase / 3'-nucleotidase: BV494_14505; 5'/3'-nucleotidase: BV494_20265.
- Carbamate <=> Carbamoyl phosphate. ATP + Carbamate <=> ADP + Carbamoyl phosphate (R01395, EC 6.3.5.5). Catalysed by carbamoyl-phosphate synthase large subunit: carB; carbamoyl-phosphate synthase small subunit: BV494_13650.
- D-Allose <=> D-Allose 6-phosphate. ATP + D-Allose <=> ADP + D-Allose 6-phosphate (R03576, EC 2.7.1.55). Catalysed by allose kinase: BV494_12510.
- D-Allulose 6-phosphate <=> D-Fructose 6-phosphate (R09031, EC 5.1.3.-). Catalysed by D-allulose-6-phosphate 3-epimerase: BV494_12515.
- L-Selenocysteine <=> L-Alanine + Hydrogen selenide. L-Selenocysteine + Reduced acceptor <=> Hydrogen selenide + L-Alanine + Acceptor (R03599, EC 4.4.1.16). Catalysed by cysteine desulfurase / selenocysteine lyase: BV494_08770.
- Selenophosphoric acid <=> L-Selenocysteinyl-tRNA(Sec). L-Seryl-tRNA(Sec) + Selenophosphoric acid <=> L-Selenocysteinyl-tRNA(Sec) + Orthophosphate (R08219, EC 2.9.1.1). Catalysed by L-seryl-tRNA(Ser) seleniumtransferase: BV494_19030.
- Linoleate <=> Phosphatidylcholine. Phosphatidylcholine + H2O <=> 1-Acyl-sn-glycero-3-phosphocholine + Linoleate (R07064, EC 3.1.1.4). Catalysed by phospholipase A1/A2: BV494_17885.
- Glutaminyl-tRNA <=> L-Glutamine. ATP + L-Glutamine + tRNA(Gln) <=> AMP + Diphosphate + Glutaminyl-tRNA (R03652, EC 6.1.1.18). Catalysed by glutaminyl-tRNA synthetase: BV494_11020.
- Phylloquinone <=> Phylloquinol. Phylloquinone + NADH + H+ <=> Phylloquinol + NAD+ (R03816, EC 1.6.5.2). Catalysed by NAD(P)H dehydrogenase (quinone): BV494_00565; NAD(P)H dehydrogenase (quinone): BV494_04315.
- 2',3'-Cyclic CMP <=> 3'-CMP. 2',3'-Cyclic CMP + H2O <=> 3'-CMP (R03929, EC 3.1.4.16). Catalysed by 2',3'-cyclic-nucleotide 2'-phosphodiesterase / 3'-nucleotidase: BV494_14505.
- 3'-CMP <=> Cytidine. 3'-CMP + H2O <=> Cytidine + Orthophosphate (R02370, EC 3.1.3.6). Catalysed by 2',3'-cyclic-nucleotide 2'-phosphodiesterase / 3'-nucleotidase: BV494_14505; 5'/3'-nucleotidase: BV494_20265.
- 3-Hydroxyisovaleryl-CoA <=> 3-Methylcrotonyl-CoA. 3-Hydroxyisovaleryl-CoA <=> 3-Methylcrotonyl-CoA + H2O (R04137, EC 4.2.1.17). Catalysed by 3-hydroxyacyl-CoA dehydrogenase / enoyl-CoA hydratase / 3-hydroxybutyryl-CoA epimerase: BV494_01335; 3-hydroxyacyl-CoA dehydrogenase / enoyl-CoA hydratase / 3-hydroxybutyryl-CoA epimerase / enoyl-CoA isomerase: BV494_18235.
- alpha-D-Galactosyl-(1->4)-beta-D-galactosyl-(1->4)-beta-D-glucosyl-(1<->1)-ceramide <=> Lactosylceramide. alpha-D-Galactosyl-(1->4)-beta-D-galactosyl-(1->4)-beta-D-glucosyl-(1<->1)-ceramide + H2O <=> D-Galactose + Lactosylceramide (R03618, EC 3.2.1.22). Catalysed by alpha-galactosidase: BV494_16570.
- (2S,3S)-3-Hydroxy-2-methylbutanoyl-CoA <=> 2-Methylacetoacetyl-CoA. (2S,3S)-3-Hydroxy-2-methylbutanoyl-CoA + NAD+ <=> 2-Methylacetoacetyl-CoA + NADH + H+ (R04203, EC 1.1.1.35). Catalysed by 3-hydroxyacyl-CoA dehydrogenase / enoyl-CoA hydratase / 3-hydroxybutyryl-CoA epimerase: BV494_01335; 3-hydroxyacyl-CoA dehydrogenase / enoyl-CoA hydratase / 3-hydroxybutyryl-CoA epimerase / enoyl-CoA isomerase: BV494_18235.
- (2S,3S)-3-Hydroxy-2-methylbutanoyl-CoA <=> 2-Methylbut-2-enoyl-CoA. (2S,3S)-3-Hydroxy-2-methylbutanoyl-CoA <=> 2-Methylbut-2-enoyl-CoA + H2O (R04204, EC 4.2.1.17). Catalysed by 3-hydroxyacyl-CoA dehydrogenase / enoyl-CoA hydratase / 3-hydroxybutyryl-CoA epimerase: BV494_01335; 3-hydroxyacyl-CoA dehydrogenase / enoyl-CoA hydratase / 3-hydroxybutyryl-CoA epimerase / enoyl-CoA isomerase: BV494_18235.
- (1E)-4-Oxobut-1-ene-1,2,4-tricarboxylate <=> (1E,3E)-4-Hydroxybuta-1,3-diene-1,2,4-tricarboxylate (R07839, EC 5.3.2.8). Catalysed by 4-oxalomesaconate tautomerase: BV494_03500.
- 4-Carboxy-4-hydroxy-2-oxoadipate <=> (1E)-4-Oxobut-1-ene-1,2,4-tricarboxylate. 4-Carboxy-4-hydroxy-2-oxoadipate <=> (1E)-4-Oxobut-1-ene-1,2,4-tricarboxylate + H2O (R04478, EC 4.2.1.83). Catalysed by 4-oxalomesaconate hydratase: BV494_03510.
- 5-Hydroxyindoleacetaldehyde <=> 5-Hydroxyindoleacetate. 5-Hydroxyindoleacetaldehyde + NAD+ + H2O <=> 5-Hydroxyindoleacetate + H+ + NADH (R04903, EC 1.2.1.3). Catalysed by aldehyde dehydrogenase (NAD+): BV494_18695.
- L-Selenocysteine <=> L-Selenocystathionine. O-Phosphorylhomoserine + L-Selenocysteine <=> L-Selenocystathionine + Orthophosphate (R04944, EC 2.5.1.48). Catalysed by cystathionine gamma-synthase: BV494_17475.
- L-Selenocystathionine <=> Selenohomocysteine. L-Selenocystathionine + H2O <=> Selenohomocysteine + Ammonia + Pyruvate (R04941, EC 4.4.1.13). Catalysed by cysteine-S-conjugate beta-lyase: BV494_20095; cysteine-S-conjugate beta-lyase: BV494_05360, BV494_06185, BV494_08330.
- Selenohomocysteine <=> L-Selenomethionine. Selenohomocysteine + 5-Methyltetrahydropteroyltri-L-glutamate <=> L-Selenomethionine + Tetrahydropteroyltri-L-glutamate (R09365, EC 2.1.1.13, 2.1.1.14). Catalysed by 5-methyltetrahydrofolate--homocysteine methyltransferase: BV494_18490; 5-methyltetrahydropteroyltriglutamate--homocysteine methyltransferase: BV494_05460, BV494_18065.
- L-Selenomethionine <=> Methaneselenol. L-Selenomethionine + H2O <=> Methaneselenol + Ammonia + 2-Oxobutanoate (R04770, EC 4.4.1.11). Catalysed by methionine-gamma-lyase: BV494_15630.
- L-Selenomethionine <=> Selenomethionyl-tRNA(Met). ATP + L-Selenomethionine + tRNA(Met) <=> AMP + Diphosphate + Selenomethionyl-tRNA(Met) (R04773, EC 6.1.1.10). Catalysed by methionyl-tRNA synthetase: metG (BV494_08140).
- L-Selenocysteine <=> L-Selenocystathionine. O-Succinyl-L-homoserine + L-Selenocysteine <=> L-Selenocystathionine + Succinate (R04946, EC 2.5.1.48). Catalysed by cystathionine gamma-synthase: BV494_17475.
- 2',3'-Cyclic GMP <=> Guanosine 3'-phosphate. 2',3'-Cyclic GMP + H2O <=> Guanosine 3'-phosphate (R05135, EC 3.1.4.16). Catalysed by 2',3'-cyclic-nucleotide 2'-phosphodiesterase / 3'-nucleotidase: BV494_14505.
- Guanosine 3'-phosphate <=> Guanosine. Guanosine 3'-phosphate + H2O <=> Guanosine + Orthophosphate (R02148, EC 3.1.3.6). Catalysed by 2',3'-cyclic-nucleotide 2'-phosphodiesterase / 3'-nucleotidase: BV494_14505; 5'/3'-nucleotidase: BV494_20265.
- trans-3-Chloroacrylic acid <=> trans-3-Chloroallyl aldehyde. trans-3-Chloroallyl aldehyde + H2O <=> trans-3-Chloroacrylic acid + 2 H+ (R05237, EC 1.2.1.3). Catalysed by aldehyde dehydrogenase (NAD+): BV494_18695.
- trans-3-Chloroallyl aldehyde <=> trans-3-Chloro-2-propene-1-ol. trans-3-Chloro-2-propene-1-ol + NAD+ <=> trans-3-Chloroallyl aldehyde + NADH + H+ (R05233, EC 1.1.1.1). Catalysed by S-(hydroxymethyl)glutathione dehydrogenase / alcohol dehydrogenase: BV494_02380; acetaldehyde dehydrogenase / alcohol dehydrogenase: BV494_03630; alcohol dehydrogenase, propanol-preferring: BV494_09100; alcohol dehydrogenase: BV494_13995.
- cis-3-Chloroacrylic acid <=> cis-3-Chloroallyl aldehyde. cis-3-Chloroallyl aldehyde + H2O <=> cis-3-Chloroacrylic acid + 2 H+ (R05238, EC 1.2.1.3). Catalysed by aldehyde dehydrogenase (NAD+): BV494_18695.
- cis-3-Chloroallyl aldehyde <=> cis-3-Chloro-2-propene-1-ol. cis-3-Chloro-2-propene-1-ol + NAD+ <=> cis-3-Chloroallyl aldehyde + NADH + H+ (R05234, EC 1.1.1.1). Catalysed by S-(hydroxymethyl)glutathione dehydrogenase / alcohol dehydrogenase: BV494_02380; acetaldehyde dehydrogenase / alcohol dehydrogenase: BV494_03630; alcohol dehydrogenase, propanol-preferring: BV494_09100; alcohol dehydrogenase: BV494_13995.
- Chloroacetic acid <=> Chloroacetaldehyde. Chloroacetaldehyde + NAD+ + H2O <=> Chloroacetic acid + NADH + H+ (R05286, EC 1.2.1.3). Catalysed by aldehyde dehydrogenase (NAD+): BV494_18695.
- Chloroacetic acid <=> Glycolate. Chloroacetic acid + H2O <=> Glycolate + Hydrochloric acid (R05287, EC 3.8.1.3). Catalysed by haloacetate dehalogenase: BV494_02255.
- cis-2-Chloro-4-carboxymethylenebut-2-en-1,4-olide <=> 2-Chloromaleylacetate. cis-2-Chloro-4-carboxymethylenebut-2-en-1,4-olide + H2O <=> 2-Chloromaleylacetate (R05511, EC 3.1.1.45). Catalysed by carboxymethylenebutenolidase: BV494_01150, BV494_18150.
- D-Galactarate <=> 5-Dehydro-4-deoxy-D-glucarate. D-Galactarate <=> 5-Dehydro-4-deoxy-D-glucarate + H2O (R05608, EC 4.2.1.42). Catalysed by galactarate dehydratase: BV494_20130.
- Reduced riboflavin <=> Riboflavin. Reduced riboflavin + NADP+ <=> Riboflavin + NADPH + H+ (R05707, EC 1.5.1.41). Catalysed by NAD(P)H-flavin reductase: BV494_18225.
- D-Sorbitol <=> Sorbitol 6-phosphate. Protein N(pi)-phospho-L-histidine + D-Sorbitol <=> Protein histidine + Sorbitol 6-phosphate (R05820, EC 2.7.1.198). Catalysed by glucitol/sorbitol PTS system EIIA component: BV494_13245; glucitol/sorbitol PTS system EIIB component: srlE (BV494_13250); glucitol/sorbitol PTS system EIIC component: srlA (BV494_13255).
- Sorbitol 6-phosphate <=> D-Fructose 6-phosphate. Sorbitol 6-phosphate + NAD+ <=> D-Fructose 6-phosphate + NADH + H+ (R07133, EC 1.1.1.140). Catalysed by sorbitol-6-phosphate 2-dehydrogenase: BV494_13240.
- L-Allothreonine <=> Glycine. L-Allothreonine <=> Glycine + Acetaldehyde (R06171, EC 4.1.2.48). Catalysed by threonine aldolase: BV494_02500.
- 1-(1-Alkenyl)-sn-glycero-3-phosphoethanolamine <=> O-1-Alk-1-enyl-2-acyl-sn-glycero-3-phosphoethanolamine. O-1-Alk-1-enyl-2-acyl-sn-glycero-3-phosphoethanolamine + H2O <=> 1-(1-Alkenyl)-sn-glycero-3-phosphoethanolamine + Carboxylate (R07379, EC 3.1.1.4). Catalysed by phospholipase A1/A2: BV494_17885.
- (R)-Lipoate <=> Lipoyl-AMP. ATP + (R)-Lipoate <=> Diphosphate + Lipoyl-AMP (R07770, EC 6.3.1.20). Catalysed by lipoate---protein ligase: lplA.
- 4-Fluoromuconolactone <=> 2-Maleylacetate. 4-Fluoromuconolactone + H2O <=> 2-Maleylacetate + Hydrofluoric acid (R08121, EC 3.1.1.45). Catalysed by carboxymethylenebutenolidase: BV494_01150, BV494_18150.
- Reduced riboflavin <=> Riboflavin. Reduced riboflavin + NAD+ <=> Riboflavin + NADH + H+ (R09750, EC 1.5.1.41). Catalysed by NAD(P)H-flavin reductase: BV494_18225.
- Linamarin <=> Acetone cyanohydrin. Linamarin + H2O <=> Acetone cyanohydrin + beta-D-Glucose (R10040, EC 3.2.1.21). Catalysed by beta-glucosidase: BV494_04285, BV494_14090.
- Biotin sulfoxide <=> Biotin. Biotin sulfoxide + NADPH + H+ <=> Biotin + NADP+ + H2O (R10127, EC 1.-.-.-). Catalysed by biotin/methionine sulfoxide reductase: BV494_21065.
- Propane-1,2-diol <=> Hydroxyacetone. Propane-1,2-diol + NAD+ <=> Hydroxyacetone + NADH + H+ (R10717, EC 1.1.1.6). Catalysed by glycerol dehydrogenase: gldA.
- L-Allothreonine <=> L-2-Amino-3-oxobutanoic acid. L-Allothreonine + NADP+ <=> L-2-Amino-3-oxobutanoic acid + NADPH + H+ (R10851, EC 1.1.1.381). Catalysed by 3-hydroxy acid dehydrogenase / malonic semialdehyde reductase: BV494_06145, BV494_25600.
- (S)-2-Aminobutanoate <=> 2-Oxobutanoate. (S)-2-Aminobutanoate + 2-Oxoglutarate <=> 2-Oxobutanoate + L-Glutamate (R10991, EC 2.6.1.42). Catalysed by branched-chain amino acid aminotransferase: BV494_17670.
- (S)-2-Aminobutanoate <=> gamma-L-Glutamyl-L-2-aminobutyrate. ATP + L-Glutamate + (S)-2-Aminobutanoate <=> ADP + Orthophosphate + gamma-L-Glutamyl-L-2-aminobutyrate (R10993, EC 6.3.2.2). Catalysed by glutamate---cysteine ligase: BV494_20350.
- gamma-L-Glutamyl-L-2-aminobutyrate <=> Ophthalmate. ATP + gamma-L-Glutamyl-L-2-aminobutyrate + Glycine <=> ADP + Orthophosphate + Ophthalmate (R10994, EC 6.3.2.3). Catalysed by glutathione synthase: BV494_12715.
- (R)-Lipoate <=> Enzyme N6-(lipoyl)lysine. ATP + (R)-Lipoate + [Lipoyl-carrier protein]-L-lysine <=> Protein N6-(lipoyl)lysine + AMP + Diphosphate (R11143, EC 6.3.1.20). Catalysed by lipoate---protein ligase: lplA.
- H. pylori KDO2-lipid IVA <=> Stearoyl-KDO2-lipid IVA. Octadecanoyl-[acyl-carrier protein] + H. pylori KDO2-lipid IVA <=> Stearoyl-KDO2-lipid IVA + Acyl-carrier protein (R12193, EC 2.3.1.-). Catalysed by Kdo2-lipid IVA lauroyltransferase/acyltransferase: BV494_09835.
- Acyl-[acyl-carrier protein] <=> Acyl phosphate. Acyl-[acyl-carrier protein] + Orthophosphate <=> Acyl phosphate + Acyl-carrier protein (R12240, EC 2.3.1.274). Catalysed by phosphate acyltransferase: BV494_09735.
- (R)-Lipoate <=> Lipoylprotein. ATP + (R)-Lipoate + Glycine cleavage system H <=> Lipoylprotein + AMP + Diphosphate (R12433, EC 6.3.1.20). Catalysed by lipoate---protein ligase: lplA.
- Dihydrolipoate <=> Dihydrolipoyl-AMP. ATP + Dihydrolipoate <=> Dihydrolipoyl-AMP + Diphosphate (R12434). Catalysed by lipoate---protein ligase: lplA.
- Daidzin <=> Daidzein. Daidzin + H2O <=> Daidzein + beta-D-Glucose (R13051, EC 3.2.1.21). Catalysed by beta-glucosidase: BV494_04285, BV494_14090.
- D-Cysteate <=> Pyruvate. D-Cysteate + H2O <=> Pyruvate + HSO3- + Ammonia (R13759). Catalysed by L-cysteate sulfo-lyase: BV494_05270.
- Acyl-[acyl-carrier protein] + Malonyl-[acyl-carrier protein] <=> 3-Oxoacyl-[acyl-carrier protein] + CO2 + Acyl-carrier protein (R02768, EC 2.3.1.179, 2.3.1.41). Catalysed by 3-oxoacyl-[acyl-carrier-protein] synthase I: BV494_01390; 3-oxoacyl-[acyl-carrier-protein] synthase II: BV494_07635, BV494_09710, BV494_17060.

## Other genes on the map
- BV494_10820: cyd operon protein YbgT [K00424; EC 7.1.1.7]
- BV494_16810: F0F1 ATP synthase subunit A [K02108]
- BV494_16800: F0F1 ATP synthase subunit B [K02109]
- BV494_16805: ATP synthase subunit C [K02110]
- BV494_16790: F0F1 ATP synthase subunit alpha [K02111; EC 7.1.2.2, 7.2.2.1]
- BV494_16780: F0F1 ATP synthase subunit beta [K02112; EC 7.1.2.2, 7.2.2.1]
- BV494_16795: F0F1 ATP synthase subunit delta [K02113]
- atpC (BV494_16775): F0F1 ATP synthase subunit epsilon [K02114]
- BV494_16785: F0F1 ATP synthase subunit gamma [K02115]
- BV494_11900: cytochrome o ubiquinol oxidase subunit III [K02299]
- BV494_11905: cytochrome o ubiquinol oxidase subunit IV [K02300]
- BV494_11030: glucosamine-6-phosphate deaminase [K02564; EC 3.5.99.6]
- BV494_17290: lipopolysaccharide heptosyltransferase 1 [K02841; EC 2.4.99.23]
- BV494_17295: ADP-heptose--LPS heptosyltransferase [K02843; EC 2.4.99.24]
- BV494_17260: glycosyl transferase family 1 [K02844; EC 2.4.1.-]
- BV494_23800: hypothetical protein [K02847; EC 2.4.99.26]
- BV494_25005: ligase [K02847; EC 2.4.99.26]
- BV494_17265: putative lipopolysaccharide heptosyltransferase III [K02849; EC 2.4.99.25]
- BV494_01870: peptidoglycan synthase [K03587; EC 3.4.16.4]
- BV494_13470: peptidoglycan glycosyltransferase FtsI [K03587; EC 3.4.16.4]
- BV494_19205: monofunctional biosynthetic peptidoglycan transglycosylase [K03814; EC 2.4.99.28]
- BV494_09645: FAD-dependent oxidoreductase [K03885; EC 1.6.5.9]
- BV494_13135: penicillin-binding protein 1B [K05365; EC 2.4.99.28, 3.4.16.4]
- BV494_15395: carboxypeptidase/penicillin-binding protein 1A [K05366; EC 2.4.99.28, 3.4.16.4]
- BV494_15470: penicillin-binding protein 1C [K05367; EC 2.4.99.28]
- BV494_00380: penicillin-binding protein 2 [K05515; EC 3.4.16.4]
- BV494_05895: serine-type D-Ala-D-Ala carboxypeptidase [K07258; EC 3.4.16.4]
- BV494_07220: serine-type D-Ala-D-Ala carboxypeptidase [K07258; EC 3.4.16.4]
- BV494_11185: serine-type D-Ala-D-Ala carboxypeptidase [K07258; EC 3.4.16.4]
- BV494_14375: serine-type D-Ala-D-Ala carboxypeptidase [K07259; EC 3.4.16.4, 3.4.21.-]
- BV494_20860: peptidase M15 [K07260; EC 3.4.17.14]
- BV494_14250: SCP2 domain-containing protein [K24843]

## Modules complete in this genome
- Valine/isoleucine biosynthesis, pyruvate => valine / 2-oxobutanoate => isoleucine (M00019)
- Serine biosynthesis, glycerate-3P => serine (M00020)
- Cysteine biosynthesis, serine => cysteine (M00021)
- Shikimate pathway, phosphoenolpyruvate + erythrose-4P => chorismate (M00022)
- Tryptophan biosynthesis, chorismate => tryptophan (M00023)
- Phenylalanine biosynthesis, chorismate => phenylpyruvate => phenylalanine (M00024)
- Tyrosine biosynthesis, chorismate => HPP => tyrosine (M00025)
- Riboflavin biosynthesis, plants and bacteria, GTP => riboflavin/FMN/FAD (M00125)
- Tetrahydrofolate biosynthesis, GTP => THF (M00126)
- Fumarate reductase, prokaryotes (M00150)
- Histidine biosynthesis, PRPP => histidine (M00026)
- Ornithine biosynthesis, glutamate => ornithine (M00028)
- Thiamine biosynthesis, prokaryotes, AIR (+ DXP/tyrosine) => TMP/TPP (M00127)
- De novo purine biosynthesis, PRPP + glutamine => IMP (M00048)
- Adenine ribonucleotide biosynthesis, IMP => ADP,ATP (M00049)
- Guanine ribonucleotide biosynthesis, IMP => GDP,GTP (M00050)
- De novo pyrimidine biosynthesis, glutamine (+ PRPP) => UMP (M00051)
- Pyrimidine ribonucleotide biosynthesis, UMP => UDP/UTP,CDP/CTP (M00052)
- Deoxyribonucleotide biosynthesis, ADP/GDP/CDP/UDP => dATP/dGTP/dCTP/dUTP (M00053)
- beta-Oxidation, acyl-CoA synthesis (M00086)
- KDO2-lipid A biosynthesis, Raetz pathway, LpxL-LpxM type (M00060)
- Glucuronate degradation, glucuronate => pyruvate + glyceraldehyde-3P (M00061)
- CMP-KDO biosynthesis, ribulose-5P => CMP-KDO (M00063)
- ADP-LDmanHep biosynthesis, sedoheptulose-7P => ADP-LDmanHep (M00064)
- Cytochrome bd ubiquinol oxidase (M00153)
- Histidine degradation, histidine => N-formiminoglutamate => glutamate (M00045)
- NADH:quinone oxidoreductase, prokaryotes (M00144)
- Succinate dehydrogenase, prokaryotes (M00149)
- Citrate cycle, first carbon oxidation, oxaloacetate => 2-oxoglutarate (M00010)
- Citrate cycle, second carbon oxidation, 2-oxoglutarate => oxaloacetate (M00011)
- Glyoxylate cycle (M00012)
- Glycolysis, core module involving three-carbon compounds (M00002)
- Gluconeogenesis, oxaloacetate => fructose-6P (M00003)
- PRPP biosynthesis, ribose-5P => PRPP (M00005)
- Glycolysis (Embden-Meyerhof pathway), glucose => pyruvate (M00001)
- NAD biosynthesis, aspartate => quinolinate => NAD (M00115)
- Menaquinone biosynthesis, chorismate (+ polyprenyl-PP) => menaquinol (M00116)
- Ubiquinone biosynthesis, prokaryotes, chorismate (+ polyprenyl-PP) => ubiquinol (M00117)
- Glutathione biosynthesis, glutamate => glutathione (M00118)
- Pantothenate biosynthesis, valine/L-aspartate => pantothenate (M00119)
- Pentose phosphate pathway, non-oxidative phase, fructose-6P => ribose-5P (M00007)
- Citrate cycle (TCA cycle, Krebs cycle) (M00009)
- Proline biosynthesis, glutamate => proline (M00015)
- Lysine biosynthesis, succinyl-DAP pathway, aspartate => lysine (M00016)
- Methionine biosynthesis, aspartate => homoserine => methionine (M00017)
- Threonine biosynthesis, aspartate => homoserine => threonine (M00018)
- Coenzyme A biosynthesis, pantothenate => CoA (M00120)
- Heme biosynthesis, plants and bacteria, glutamate => heme (M00121)
- Biotin biosynthesis, pimeloyl-ACP/CoA => biotin (M00123)
- Pyridoxal phosphate biosynthesis, erythrose-4P => pyridoxal-P (M00124)
- Assimilatory sulfate reduction, sulfate => H2S (M00176)
- UDP-Glc biosynthesis, Glc => UDP-Glc (M00549)
- Ascorbate degradation, ascorbate => D-xylulose-5P (M00550)
- Galactonate degradation, De Ley-Doudoroff pathway, galactonate => glycerate-3P (M00552)
- Glycine cleavage system (M00621)
- Galactose degradation, Leloir pathway, galactose => alpha-D-glucose-1P (M00632)
- Und-P-alpha-L-Ara4N biosynthesis, UDP-Glc => UDP-L-Ara4FN => Und-P-alpha-L-Ara4N (M00761)
- Cytochrome o ubiquinol oxidase (M00417)
- UDP-Gal biosynthesis, Gal => UDP-Gal (M00554)
- Dissimilatory nitrate reduction, nitrate => ammonia (M00530)
- Isoleucine biosynthesis, threonine => 2-oxobutanoate => isoleucine (M00570)
- Galacturonate degradation, bacteria, galacturonate => pyruvate + glyceraldehyde-3P (M00631)
- F-type ATPase, prokaryotes and chloroplasts (M00157)
- Phosphate acetyltransferase-acetate kinase pathway, acetyl-CoA => acetate (M00579)
- Leucine biosynthesis, 2-oxoisovalerate => 2-oxoisocaproate (M00432)
- Fatty acid biosynthesis, initiation (M00082)
- Fatty acid biosynthesis, elongation (M00083)
- CAM (Crassulacean acid metabolism), dark (M00168)
- Pyruvate oxidation, pyruvate => acetyl-CoA (M00307)
- Phosphatidylethanolamine (PE) biosynthesis, PA => PS => PE (M00093)
- Arginine biosynthesis, ornithine => arginine (M00844)
- Siroheme biosynthesis, glutamyl-tRNA => siroheme (M00846)
- Glycogen degradation, glycogen => glucose-6P (M00855)
- Glycogen biosynthesis, glucose-1P => glycogen/starch (M00854)
- Arginine succinyltransferase pathway, arginine => glutamate (M00879)
- Lipoic acid biosynthesis, plants and bacteria, octanoyl-ACP => dihydrolipoyl-E2/H (M00881)
- Molybdenum cofactor biosynthesis, GTP => molybdenum cofactor (M00880)
- Pyrimidine deoxyribonucleotide biosynthesis, UDP => dTTP (M00938)
- Pyrimidine degradation, uracil => 3-hydroxypropanoate (M00939)
- Proline degradation, proline => glutamate (M00970)
- Guanine ribonucleotide degradation, GMP => Urate (M00959)
- UDP-GlcNAc biosynthesis, prokaryotes, Fru-6P => UDP-GlcNAc (M00909)
- Adenine ribonucleotide degradation, AMP => Urate (M00958)
- Thiamine salvage pathway, HMP/HET => TMP (M00899)
- Ubiquinone biosynthesis, O2-independent, prokaryotes, chorismate (+ polyprenyl-PP) => ubiquinol (M00989)
- UDP-MurNAc biosynthesis, Fru-6P => UDP-MurNAc (M00995)
- PreQ1 biosynthesis, GTP => 7-Aminomethyl-7-deazaguanine (M00988)
- UDP-GlcA/GalA biosynthesis, UDP-Glc => UDP-GlcA => UDP-GalA (M00999)
- UDP-ManNAcA biosynthesis, UDP-GlcNAc => UDP-ManNAcA (M01014)
- dTDP-D-Fuc4NAc biosynthesis, Glc-1P => dTDP-D-Fuc4NAc (M01025)
- GDP-Man biosynthesis, Fru-6P => GDP-Man (M01000)
- GDP-6-deoxy-Tal biosynthesis, GDP-Man => GDP-6-deoxy-Tal (M01019)
